Brevundimonas-naejangsanensis (paromita98/RECONSTRUCTION-OF-GENOME-SCALE-METABOLIC-MODEL): L-tyrosine biosynthesis III
Organism: Brevundimonas naejangsanensis
3 reactions and 2 genes.

1. Chorismate pyruvatemutase (rxn01256_c0), EC 5.4.99.5
   Chorismate → Prephenate  (cytosol)
   Genes: NZ_CP032707_1_2955210_2953897

2. L-arogenate:2-oxoglutarate aminotransferase (rxn01270_c0), EC 2.6.1.78
   Oxaloacetate + Pretyrosine ⇌ L-Aspartate + Prephenate  (cytosol)
   Genes: NZ_CP032707_1_2413690_2412506

3. L-arogenate:2-oxoglutarate aminotransferase (rxn05036_c0), EC 2.6.1.79
   2-Oxoglutarate + Pretyrosine ⇌ L-Glutamate + Prephenate  (cytosol)
   Genes: NZ_CP032707_1_2413690_2412506